One subsystem of 1415775.6 (emmamglass/PATHGENN), a genome-scale metabolic model of Clostridium baratii str. Sullivan: 4 reactions and 1 gene.
The model file names no subsystems; reactions are grouped by the subsystem or pathway that their identifiers have in BiGG, VMH, KEGG or MetaCyc, so a group may be only a fragment of its pathway.

1. (-)-Limonene,NADPH:oxygen oxidoreductase (6-hydroxylating), EC 1.14.13.48
   Limonene + NADPH + O2 + H+ -> (-)-trans-Carveol + H2O + NADP  (cytosol)
   Genes: ag:AAC25032

2. Carveol Dehydrogenase, EC 1.1.1.243
   NADP + (-)-trans-Carveol <-> Carvol + NADPH + H+  (cytosol)
   Genes: ag:AAC25032

3. (-)-Limonene,NADPH:oxygen oxidoreductase (7-hydroxylating), EC 1.14.13.49
   NADPH + O2 + H+ + Limonene -> Perillyl alcohol + H2O + NADP  (cytosol)
   Genes: ag:AAC25032

4. Geranyl-Diphosphate Diphosphate-Lyase [Cyclizing, (-)-Endo-Fenchol-Forming], EC 4.2.3.10
   H2O + Geranyldiphosphate <-> Fenchyl alcohol + PPi + H+  (cytosol)

Subsystem: Monoterpenoid biosynthesis